Path2Models BMID000000142044: Peptidoglycan biosynthesis
Organism: Ruthia magnifica subsp. Calyptogena magnifica
14 reactions and 10 genes.
The model assigns no subsystems; reactions are grouped by the KEGG pathway of their KEGG reaction, so a group may be only a fragment of its pathway. Arrows are two-way because the pipeline did not curate directions.

reaction | equation | compartment | EC | gene rule | PMID
MNXR5251_i: UDP-N-acetylmuramoyl-L-alanyl-D-glutamyl-meso-2,6-diaminoheptanedioate:D-alanyl-D-alanine ligase(ADP-forming) | H(+) + UDP-N-acetylmuramoyl-L-alanyl-D-glutamyl-6-carboxy-L-lysyl-D-alanyl-D-alanine + ADP + phosphate <=> UDP-N-acetylmuramoyl-L-alanyl-D-gamma-glutamyl-meso-2,6-diaminoheptanedioate(4-) + ATP + D-alanyl-D-alanine | intracellular | 6.3.2.10, 6.3.2.15 | Rmag_0153 | -
MNXR614_i: D-alanine:D-alanine ligase (ADP-forming) | H(+) + D-alanyl-D-alanine + ADP + phosphate <=> 2 D-alanine zwitterion + ATP | intracellular | 6.3.2.4 | Rmag_0759 | -
MNXR56012_i: UDP-N-acetylmuramoyl-L-alanyl-D-glutamyl-L-lysine:alanyl-D-alanine ligase (ADP-forming) | H(+) + ADP + UDP-N-acetyl-alpha-D-muramoyl-L-alanyl-gamma-D-glutamyl-L-lysyl-D-alanyl-D-alanine + phosphate <=> ATP + D-alanyl-D-alanine + UDP-N-acetylmuramoyl-L-alanyl-D-gamma-glutamyl-L-lysine(3-) | intracellular | 6.3.2.10 | Rmag_0153 | -
MNXR5186_i: UDP-N-acetylmuramoyl-L-alanyl-D-glutamate:(L)-meso-2,6-diaminoheptanedioate gamma-ligase (ADP-forming) | H(+) + UDP-N-acetylmuramoyl-L-alanyl-D-gamma-glutamyl-meso-2,6-diaminoheptanedioate(4-) + ADP + phosphate <=> ATP + meso-2,6-diaminopimelic acid dizwitterion + UDP-N-acetylmuramoyl-L-alanyl-D-glutamate(4-) | intracellular | 6.3.2.13 | Rmag_0155 | -
MNXR5205_i: UDP-N-acetylmuramoyl-L-alanine:D-glutamate ligase(ADP-forming) | H(+) + ADP + phosphate + UDP-N-acetylmuramoyl-L-alanyl-D-glutamate(4-) <=> UDP-N-acetylmuramoyl-L-alaninate(3-) + ATP + D-glutamate | intracellular | 6.3.2.9 | Rmag_0766 | -
MNXR55986_i: UDP-N-acetylmuramate:L-alanine ligase (ADP-forming) | H(+) + UDP-N-acetylmuramoyl-L-alaninate(3-) + ADP + phosphate <=> ATP + L-alanine zwitterion + UDP-N-acetyl-alpha-D-muramate | intracellular | 6.3.2.8 | Rmag_0757 | -
MNXR56251_i: UDP-N-acetylmuramate:NADP+ oxidoreductase | H(+) + NADH(2-) + UDP-N-acetyl-3-O-(1-carboxylatovinyl)-alpha-D-glucosamine <=> UDP-N-acetyl-alpha-D-muramate + NAD(+) | intracellular | 1.1.1.158 | Rmag_0758 | -
MNXR55988_i: UDP-N-acetylmuramate:NADP+ oxidoreductase | H(+) + UDP-N-acetyl-3-O-(1-carboxylatovinyl)-alpha-D-glucosamine + NADPH <=> NADP(+) + UDP-N-acetyl-alpha-D-muramate | intracellular | 1.1.1.158 | Rmag_0758 | -
MNXR56541_i: undecaprenyl-diphosphate phosphohydrolase | H2O + Undecaprenyl diphosphate <=> H(+) + ditrans,octacis-undecaprenyl phosphate + phosphate | intracellular | 3.6.1.27 | Rmag_0439 | -
MNXR59903_i: UDPMurAc(oyl-L-Ala-D-gamma-Glu-L-Lys-D-Ala-D-Ala):undecaprenyl-phosphate phospho-N-acetylmuramoyl-pentapeptide-transferase | undecaprenyldiphosphonato-N-acetylmuramoyl-L-alanyl-D-gamma-glutamyl-L-lysyl-D-alanyl-D-alanine + UMP(2-) <=> UDP-N-acetyl-alpha-D-muramoyl-L-alanyl-gamma-D-glutamyl-L-lysyl-D-alanyl-D-alanine + ditrans,octacis-undecaprenyl phosphate | intracellular | 2.7.8.13 | Rmag_0309 | -
MNXR36199_i: UDP-N-acetylmuramoyl-L-alanyl-gamma-D-glutamyl-meso-2,6-diaminopimeloyl-D-alanyl-D-alanine:undecaprenyl-phosphate phospho-N-acetylmuramoyl-pentapeptide-transferase | UDP-N-acetylmuramoyl-L-alanyl-D-glutamyl-6-carboxy-L-lysyl-D-alanyl-D-alanine + ditrans,octacis-undecaprenyl phosphate <=> N-acetylmuramoyl-L-alanyl-D-glutamyl-meso-2,6-diaminopimelyl-D-alanyl-D-alanine-diphosphoundecaprenol + UMP(2-) | intracellular | 2.7.8.13 | Rmag_0309 | -
MNXR55985_i: UDP-N-acetyl-D-glucosamine:undecaprenyl-diphospho-N-acetylmuramoyl-L-alanyl-gamma-D-glutamyl-meso-2,6-diaminopimeloyl-D-alanyl-D-alanine 4-beta-N-acetylglucosaminlytransferase | H(+) + N-acetylmuramoyl-L-alanyl-D-glutamyl-meso-2,6-diaminopimelyl-D-alanyl-D-alanine-diphosphoundecaprenyl-N-acetylglucosamine + UDP <=> N-acetylmuramoyl-L-alanyl-D-glutamyl-meso-2,6-diaminopimelyl-D-alanyl-D-alanine-diphosphoundecaprenol + UDP-N-acetyl-alpha-D-glucosamine(2-) | intracellular | 2.4.1.227 | Rmag_0500 | -
MNXR55980_i: Phosphoenolpyruvate:UDP-N-acetyl-D-glucosamine 1-carboxyvinyl-transferase | UDP-N-acetyl-alpha-D-glucosamine(2-) + phosphoenolpyruvate <=> UDP-N-acetyl-3-O-(1-carboxylatovinyl)-alpha-D-glucosamine + phosphate | intracellular | 2.5.1.7 | Rmag_0600 | -
MNXR55984_i: UDP-N-acetyl-D-glucosamine:N-acetyl-alpha-D-muramyl(oyl-L-Ala-gamma-D-Glu-L-Lys-D-Ala-D-Ala)-diphosphoundecaprenol 4-beta-N-acetylglucosaminlytransferase | H(+) + undecaprenyldiphosphonato-N-acetyl-(N-acetylglucosaminyl)muramoyl-L-alanyl-gamma-D-glutamyl-L-lysyl-D-alanyl-D-alanine + UDP <=> undecaprenyldiphosphonato-N-acetylmuramoyl-L-alanyl-D-gamma-glutamyl-L-lysyl-D-alanyl-D-alanine + UDP-N-acetyl-alpha-D-glucosamine(2-) | intracellular | 2.4.1.227 | Rmag_0500 | -